Pathway: RNA degradation - Halobacterium sp. GSL-19
KEGG pathway hags03018
Organism: Halobacterium sp. GSL-19 (Prokaryotes > Archaea > Methanobacteriota > Halobacterium)
Derived from the reference map by orthology, which does not show that the pathway is active here.
Class: Genetic Information Processing > Folding, sorting and degradation

Genes:
eno (JT689_05980): phosphopyruvate hydratase [K01689; EC 4.2.1.11]
JT689_12165: VacB/RNase II family 3'-5' exoribonuclease [K12573; EC 3.1.13.1]
JT689_06005: ribonuclease J [K12574; EC 3.1.-.-]
dnaK (JT689_03335): molecular chaperone DnaK [K04043]
JT689_09765: TCP-1/cpn60 chaperonin family protein [K04077; EC 5.6.1.7]
JT689_10330: TCP-1/cpn60 chaperonin family protein [K04077; EC 5.6.1.7]
